Urea cycle in Mycobacterium avium subsp paratuberculosis S397
Subsystem of AGORA2 Mycobacterium avium subsp paratuberculosis S397, a genome-scale metabolic model of Mycobacterium avium subsp paratuberculosis S397, version 2.01. It holds 8 reactions and 17 genes.
Reactions are grouped by the subsystem they have in other AGORA2 strains.

1. N-acetylglutamate synthase, EC 2.3.1.1
   Acetyl-CoA + L-glutamate => N-acetyl-L-glutamate(2-) + CoA + H+  (cytoplasm)
   Genes: 1010838.3.3026_1.peg or 1010838.3.4081_19.peg

2. Acetylornithine deacetylase, reversible, EC 3.5.1.14, 3.5.1.16
   N(2)-acetyl-L-ornithine + H2O <=> Acetate + Ornithine  (cytoplasm)
   Genes: 1010838.3.4083_8.peg or 1010838.3.586_14.peg

3. Glycine Amidinotransferase, Cytosolic, EC 2.1.4.1
   L-arginine + Glycine <=> guanidinoacetic acid + Ornithine  (cytoplasm)
   Genes: WP_003876069.1 or MAPS_RS19275

4. ornithine carbamoyltransferase, EC 2.1.3.3
   Carbamoyl phosphate + Ornithine <=> L-citrulline + H+ + phosphate  (cytoplasm)
   Genes: 1010838.3.4084_21.peg

5. Ornithine Decarboxylase, EC 4.1.1.17
   H+ + Ornithine => CO2 + Putrescine  (cytoplasm)
   Genes: WP_003872520.1 or MAPS_RS02110 or MAPS_RS05680 or WP_003873237.1 or MAPS_RS03205 or WP_003872736.1 or WP_003873387.1

6. Spermidine Synthase, EC 2.5.1.16
   S-Adenosylmethioninamine + Putrescine => 5-Methylthioadenosine + H+ + Spermidine  (cytoplasm)
   Genes: WP_003872691.1 or MAPS_RS02975

7. N-acetyl-g-glutamyl-phosphate reductase, EC 1.2.1.38
   2-acetamido-5-oxopentanoate + NADP+ + phosphate <=> N-acetyl-L-gamma-glutamyl phosphate(3-) + H+ + NADPH  (cytoplasm)
   Genes: 1010838.3.4082_5.peg

8. L-Glutamate 5-Semialdehyde Dehydratase (Spontaneous)
   L-Glutamate 5-semialdehyde => 1-Pyrroline-5-carboxylate + H2O + H+  (cytoplasm)